# Selenium Metabolism (SMP0464816)

Organism: Fusobacterium russii ATCC 25533
Category: Metabolite Pathway / Metabolic
Propagated by homology from SMP0001908

## Summary
The selenium metabolism begins with the introduction of selenate and selenite to the cytosol through a sulphate permease system. Once in the cell, selenate can be reduced to selenite through nitrate reductases A and Z. Selenite then interacts with glutathione and 2 hydrogen ions resulting in the release of 2 water molecules, a hydroxide molecule, a glutathione disulfide and a selenodiglutathione. The latter compound then reacts with NADPH+H resulting in the release of a NADP, a glutathione and a glutathioselenol. Glutathiolselenol can then be oxidize resulting in a a glutathiolselenol ion which can then interact with a water molecule resulting in a release of glutathion and selenium Glutathiolselenol can also react with NADPH and hydrogen ion resulting in a release of glutathione, NADP, a hydroxide molecule and a hydrogen selenide. This compound can react in a reversible reaction by being oxidized resulting in a hydrogen selenide ion . This compound can then be phosphorylated by interacting with an ATP and releasing a AMP, a phosphate and a selenophosphate.